Cardiolipin Biosynthesis CL(i-12:0/i-13:0/a-25:0/i-14:0) (SMP0051484, PW052392)

Organism: Homo sapiens
Category: Disease

Summary:
Cardiolipin (CL) is an important component of the inner mitochondrial membrane where it constitutes about 20% of the total lipid composition. It is essential for the optimal function of numerous enzymes that are involved in mitochondrial energy metabolism. (Wikipedia) Cardiolipin biosynthesis occurs mainly in the mitochondria, but there also exists an alternative synthesis route for CDP-diacylglycerol that takes place in the endoplasmic reticulum. This second route may supplement this pathway. All membrane-localized enzymes are coloured dark green in the image. First, dihydroxyacetone phosphate (or glycerone phosphate) from glycolysis is used by the cytosolic enzyme glycerol-3-phosphate dehydrogenase [NAD(+)] to synthesize sn-glycerol 3-phosphate. Second, the mitochondrial outer membrane enzyme glycerol-3-phosphate acyltransferase esterifies an acyl-group to the sn-1 position of sn-glycerol 3-phosphate to form 1-acyl-sn-glycerol 3-phosphate (lysophosphatidic acid or LPA). Third, the enzyme 1-acyl-sn-glycerol-3-phosphate acyltransferase converts LPA into phosphatidic acid (PA or 1,2-diacyl-sn-glycerol 3-phosphate) by esterifying an acyl-group to the sn-2 position of the glycerol backbone. PA is then transferred to the inner mitochondrial membrane to continue cardiolipin synthesis. Fourth, magnesium-dependent phosphatidate cytidylyltransferase catalyzes the conversion of PA into CDP-diacylglycerol. Fifth, CDP-diacylglycerol--glycerol-3-phosphate 3-phosphatidyltransferase synthesizes phosphatidylglycerophosphate (PGP). Sixth, phosphatidylglycerophosphatase and protein-tyrosine phosphatase dephosphorylates PGP to form phosphatidylglycerol (PG). Last, cardiolipin synthase catalyzes the synthesis of cardiolipin by transferring a phosphatidyl group from a second CDP-diacylglycerol to PG. It requires a divalent metal cation cofactor. Newly synthesized cardiolipins undergo remodeling, a process carried out by the enzyme tafazzin. A mutated tafazzin gene disrupts this post-synthetic remodeling and causes Barth syndrome (BTHS), an X-linked human disease (PMID: 16973164). BTHS patients seem to lack acyl specificity and consequently, many potential cardiolipin species can exist (PMID: 16226238).

Reactions and transport:
1. NADH + Dihydroxyacetone phosphate + Hydrogen Ion => NAD + Glycerol 3-phosphate; catalysed by Glycerol-3-phosphate dehydrogenase [NAD(+)], cytoplasmic (GPD1)
2. Isododecanoyl-CoA + Glycerol 3-phosphate => Coenzyme A + LPA(i-12:0/0:0); catalysed by Glycerol-3-phosphate acyltransferase 1, mitochondrial (GPAM)
3. LPA(i-12:0/0:0) + Isotridecanoyl-CoA => PA(i-12:0/i-13:0) + Coenzyme A; catalysed by 1-acyl-sn-glycerol-3-phosphate acyltransferase epsilon (AGPAT5)
4. PA(i-12:0/i-13:0) + Cytidine triphosphate => Pyrophosphate + CDP-DG(i-12:0/i-13:0); catalysed by Phosphatidate cytidylyltransferase 2 (CDS2); EC 2.7.7.41
5. CDP-DG(i-12:0/i-13:0) + Glycerol 3-phosphate => Cytidine monophosphate + PGP(i-12:0/i-13:0); catalysed by CDP-diacylglycerol--glycerol-3-phosphate 3-phosphatidyltransferase, mitochondrial (PGS1); EC 2.7.8.5
6. Water + PGP(i-12:0/i-13:0) => PG(i-12:0/i-13:0) + Phosphate; catalysed by Phosphatidylglycerophosphatase and protein-tyrosine phosphatase 1 (PTPMT1)
7. PG(i-12:0/i-13:0) + CDP-DG(a-25:0/i-14:0) => Cytidine monophosphate + CL(i-12:0/i-13:0/a-25:0/i-14:0); catalysed by Cardiolipin synthase (CRLS1)

Linked pathways:
Glycolysis via Dihydroxyacetone phosphate

Proteins:
Phosphatidate cytidylyltransferase 2 (CDS2, O95674); Cardiolipin synthase (CRLS1, Q9UJA2); CDP-diacylglycerol--glycerol-3-phosphate 3-phosphatidyltransferase, mitochondrial (PGS1, Q32NB8); Glycerol-3-phosphate acyltransferase 1, mitochondrial (GPAM, Q9HCL2); Glycerol-3-phosphate dehydrogenase [NAD(+)], cytoplasmic (GPD1, P21695); Phosphatidylglycerophosphatase and protein-tyrosine phosphatase 1 (PTPMT1, Q8WUK0); 1-acyl-sn-glycerol-3-phosphate acyltransferase epsilon (AGPAT5, Q9NUQ2)

Metabolites:
CDP-DG(a-25:0/i-14:0); CDP-DG(i-12:0/i-13:0); CL(i-12:0/i-13:0/a-25:0/i-14:0); Coenzyme A; Cytidine monophosphate; Cytidine triphosphate; Dihydroxyacetone phosphate; Glycerol 3-phosphate; Hydrogen Ion; Isododecanoyl-CoA; Isotridecanoyl-CoA; LPA(i-12:0/0:0); NAD; NADH; PA(i-12:0/i-13:0); PG(i-12:0/i-13:0); PGP(i-12:0/i-13:0); Phosphate; Pyrophosphate; Water

References:
PMID 16678169, PMID 21173190, PMID 22409430, PMID 18238778, PMID 16460752, PMID 24549054, PMID 7772607, PMID 14702039, PMID 17974005